One subsystem of AGORA2 Staphylococcus aureus M0347, a genome-scale metabolic model of Staphylococcus aureus M0347, version 2.01: 17 reactions and 16 genes.

1. ATP phosphoribosyltransferase, EC 2.4.2.17
   ATP + 5-Phospho-alpha-D-ribose 1-diphosphate => Diphosphate + 1-(5-Phosphoribosyl)-ATP  (cytosol)
   Genes: 1157025.3.2607_2.peg
   MetaNetX MNXR68424

2. phosphoribosyl-ATP pyrophosphatase, EC 3.6.1.31
   Water + 1-(5-Phosphoribosyl)-ATP => proton + Diphosphate + 1-(5-Phosphoribosyl)-AMP  (cytosol)
   Genes: 1157025.3.2599_5_4.peg
   MetaNetX MNXR4426

3. phosphoribosyl-AMP cyclohydrolase, EC 3.5.4.19
   Water + 1-(5-Phosphoribosyl)-AMP => 1-(5-Phosphoribosyl)-5-[(5-phosphoribosylamino)methylideneamino]imidazole-4-carboxamide  (cytosol)
   Genes: 1157025.3.2599_5_4.peg
   MetaNetX MNXR4424

4. 1-(5-phosphoribosyl)-5-[(5-phosphoribosylamino)methylideneamino)imidazole-4-carboxamide isomerase, EC 5.3.1.16
   1-(5-Phosphoribosyl)-5-[(5-phosphoribosylamino)methylideneamino]imidazole-4-carboxamide <=> 5-[(5-phospho-1-deoxyribulos-1-ylamino)methylideneamino]-1-(5-phosphoribosyl)imidazole-4-carboxamide  (cytosol)
   Genes: 1157025.3.2601_6.peg
   MetaNetX MNXR4439

5. Imidazole-glycerol-3-phosphate synthase, EC 2.4.2.-
   L-glutamine + 5-[(5-phospho-1-deoxyribulos-1-ylamino)methylideneamino]-1-(5-phosphoribosyl)imidazole-4-carboxamide => 5-Amino-1-(5-Phospho-D-ribosyl)imidazole-4-carboxamide + D-erythro-1-(Imidazol-4-yl)glycerol 3-phosphate + L-glutamate + proton  (cytosol)
   Genes: 1157025.3.2602_7.peg
   MetaNetX MNXR31741

6. imidazoleglycerol-phosphate dehydratase, EC 4.2.1.19
   D-erythro-1-(Imidazol-4-yl)glycerol 3-phosphate => Water + 3-(Imidazol-4-yl)-2-oxopropyl phosphate  (cytosol)
   Genes: 1157025.3.2603_8.peg
   MetaNetX MNXR3090

7. Histidinol-phosphate aminotransferase (EC 2.6.1.9)
   2-Oxoglutarate + L-Histidinol phosphate <=> L-glutamate + 3-(Imidazol-4-yl)-2-oxopropyl phosphate  (cytosol)
   Genes: SYS_RS07610 and SYS_RS17160
   MetaNetX MNXR31722

8. histidinol-phosphatase, EC 3.1.3.15
   Water + L-Histidinol phosphate => L-Histidinol + hydrogenphosphate  (cytosol)
   MetaNetX MNXR2969

9. histidinol dehydrogenase, EC 1.1.1.23
   Water + L-Histidinol + 2 Nicotinamide adenine dinucleotide => 3 proton + L-histidine + 2 Nicotinamide adenine dinucleotide - reduced  (cytosol)
   Genes: 1157025.3.2605_15.peg
   MetaNetX MNXR2968

10. Histidase, EC 4.3.1.3
   L-histidine => Ammonium + Urocanate  (cytosol)
   Genes: SYS_RS17375
   MetaNetX MNXR83116

11. Urocanase, EC 4.2.1.49
   Water + Urocanate => 4-Imidazolone-5-propanoate  (cytosol)
   Genes: SYS_RS15465
   KEGG R02914; MetaNetX MNXR105150

12. Imidazolonepropionase, EC 3.5.2.7
   4-Imidazolone-5-propanoate + Water => N-Formimidoyl-L-glutamate + proton  (cytosol)
   Genes: SYS_RS15460
   Rhea 23663; KEGG R02288; MetaNetX MNXR100896

13. formimidoylglutamase, EC 3.5.3.8
   N-Formimidoyl-L-glutamate + Water + proton => Formamide + L-glutamate  (cytosol)
   Genes: SYS_RS15480
   MetaNetX MNXR33152

14. L-histidinol:NAD+ oxidoreductase
   L-Histidinol + Nicotinamide adenine dinucleotide <=> proton + L-Histidinal + Nicotinamide adenine dinucleotide - reduced  (cytosol)
   Genes: SYS_RS17165
   MetaNetX MNXR58251

15. L-histidinal:NAD+ oxidoreductase
   Water + L-Histidinal + Nicotinamide adenine dinucleotide => 2 proton + L-histidine + Nicotinamide adenine dinucleotide - reduced  (cytosol)
   Genes: SYS_RS17165
   MetaNetX MNXR59227

16. Imidazole Acetaldeyde Dehydrogenase, EC 1.2.1.3
   Water + imidazole-4-acetaldehyde + Nicotinamide adenine dinucleotide => 2 proton + imidazol-4-ylacetate + Nicotinamide adenine dinucleotide - reduced  (cytosol)
   Genes: SYS_RS14440 or SYS_RS13535
   Rhea 31062; KEGG R04065; MetaNetX MNXR95745

17. iad[c] amidohydrolase, EC 3.5.1.4
   Water + Indole-3-acetamide => indole-3-acetate + Ammonium  (cytosol)
   Genes: SYS_RS13980
   MetaNetX MNXR81679

Genes: 1157025.3.2607_2.peg, SYS_RS15480, SYS_RS17375, 1157025.3.2605_15.peg, SYS_RS17165, SYS_RS07610, SYS_RS17160, 1157025.3.2602_7.peg, 1157025.3.2603_8.peg, SYS_RS14440, SYS_RS13535, SYS_RS13980, SYS_RS15460, 1157025.3.2599_5_4.peg, 1157025.3.2601_6.peg, SYS_RS15465

Subsystem: Histidine metabolism